AGORA2 Escherichia coli B354: Galactose metabolism
Organism: Escherichia coli B354
15 reactions and 21 genes.

- 6-Phospho-D-galactose ⇌ D-Tagatose 6-phosphate in the cytosol. galactose-6-phosphate isomerase (EC 5.3.1.26), encoded by ECEG_RS19830 or WP_000151751.1.
- Galactitol 1-phosphate + NAD+ ⇌ H+ + NADH + D-Tagatose 6-phosphate in the cytosol. Galactitol-1-phosphate dehydrogenase (EC 1.1.1.251), encoded by (ECEG_RS10125 or WP_000844193.1) or (ECEG_RS10125 or WP_000844193.1).
- D-Galactonate → 2-Dehydro-3-deoxy-D-galactonate + H2O in the cytosol. galactonate dehydratase (EC 4.2.1.6), encoded by ECEG_RS01505 or ECEG_RS01505.
- 2-Dehydro-3-deoxy-D-galactonate + ATP → 2-Dehydro-3-deoxy-D-galactonate 6-phosphate + ADP + H+ in the cytosol. 2-dehydro-3-deoxygalactonokinase (EC 2.7.1.58), encoded by ECEG_RS01495.
- 2-Dehydro-3-deoxy-D-galactonate 6-phosphate ⇌ Glyceraldehyde 3-phosphate + Pyruvate in the cytosol. 2-dehydro-3-deoxy-6-phosphogalactonate aldolase (EC 4.1.2.21), encoded by ECEG_RS01500 or ECEG_RS0123500.
- D-Tagatose 1,6-biphosphate ⇌ Dihydroxyacetone phosphate + Glyceraldehyde 3-phosphate in the cytosol. Tagatose-bisphosphate aldolase (EC 4.1.2.40), encoded by ECEG_RS04265.
- Galactitol 1-phosphate + NAD+ ⇌ L-Tagatose 6-phosphate + NADH in the cytosol. galactitol-1-phosphate:NAD+ oxidoreductase, encoded by WP_000844193.1 or ECEG_RS10125.
- 3-Ketolactose + H2O ⇌ 3-Keto-beta-D-galactose + beta D-glucose in the cytosol. 3-Ketolactose galactohydrolase, encoded by ECEG_RS18235.
- H2O + Lactose → D-Galactose + D-glucose in the cytosol. b-galactosidase (EC 3.2.1.23), encoded by ECEG_RS18235 or ECEG_RS18235.
- ATP + D-Galactose → ADP + D-galactopyranose 1-phosphate + H+ in the cytosol. Galactokinase (EC 2.7.1.6), encoded by WP_000053453.1 or ECEG_RS16385.
- D-galactopyranose 1-phosphate + H+ + UTP ⇌ Diphosphate + UDP-D-galactose(2-) in the cytosol. Galactose-1-Phosphate Uridylyltransferase (EC 2.7.7.10, 2.7.7.64), encoded by WP_000191508.1 or ECEG_RS16380.
- UDPglucose ⇌ UDP-D-galactose(2-) in the cytosol. UDPglucose 4-Epimerase (EC 5.1.3.2), encoded by ECEG_RS16375 or WP_001265443.1.
- D-galactopyranose 1-phosphate + UDPglucose ⇌ D-Glucose 1-phosphate + UDP-D-galactose(2-) in the cytosol. UDPglucose-Hexose-1-Phosphate Uridylyltransferase (EC 2.7.7.12), no gene assigned.
- D-Glucose 1-phosphate + H+ + UTP ⇌ Diphosphate + UDPglucose in the cytosol. UTP-Glucose-1-Phosphate Uridylyltransferase (EC 2.7.7.9), encoded by ECEG_RS14075 or WP_000718995.1 or ECEG_RS10340 or WP_000183060.1.
- 1,4-Lactone + H2O ⇌ 4-Hydroxyacid + H+ in the cytosol. 1,4-Lactone hydroxyacylhydrolase, encoded by WP_000635562.1.

Genes: ECEG_RS01495, ECEG_RS01500, ECEG_RS0123500, ECEG_RS19830, WP_000151751.1, ECEG_RS01505, WP_000053453.1, ECEG_RS16385, WP_000191508.1, ECEG_RS16380, ECEG_RS14075, WP_000718995.1, ECEG_RS10340, WP_000183060.1, ECEG_RS10125, WP_000844193.1, ECEG_RS18235, WP_000635562.1, ECEG_RS04265, ECEG_RS16375, WP_001265443.1